Mitochondrial transport - lipids in Homo sapiens
Subsystem of S1SBMLmodel (Benjamin-Reyes-S/Constraint_Based_Models_statistics-comparison), a genome-scale metabolic model of Homo sapiens. It holds 3 reactions and 13 genes.

1. PCFLOPm phosphatidylcholine flippase (PCFLOPm), EC 3.6.3.1
   H2O [cytosol] + ATP [cytosol] + Phosphatidylcholine [cytosol] -> H [cytosol] + ADP [cytosol] + Orthophosphate [cytosol] + Phosphatidylcholine [mitochondrion]
   Genes: (ATP8A1 or ATP8B2 or ATP8B1 or ATP8B4 or ATP9A or ATP9B or ATP10A or ATP10D or ATP11A or ATP11B or ATP11C) and (CDC50A or CDC50B)

2. PSFLIPm phosphatidylserine flippase (PSFLIPm)
   H2O [cytosol] + ATP [cytosol] + Phosphatidylserine [cytosol] -> H [cytosol] + ADP [cytosol] + Orthophosphate [cytosol] + Phosphatidylserine [mitochondrion]
   Genes: ((ATP8A1 or ATP8B2 or ATP8B1 or ATP8B4 or ATP9A or ATP9B or ATP10A or ATP10D or ATP11A or ATP11B or ATP11C) and (CDC50A or CDC50B)) or ATP8A1

3. PEFLIPm phosphatidylethanolamine flippase (PEFLIPm), EC 3.6.3.1
   H2O [cytosol] + ATP [cytosol] + Phosphatidylethanolamine [cytosol] -> H [cytosol] + ADP [cytosol] + Orthophosphate [cytosol] + Phosphatidylethanolamine [mitochondrion]
   Genes: ((ATP8A1 or ATP8B2 or ATP8B1 or ATP8B4 or ATP9A or ATP9B or ATP10A or ATP10D or ATP11A or ATP11B or ATP11C) and (CDC50A or CDC50B)) or ATP8A1